Pathway: Sulfur cycle - Xenorhabdus taiwanensis
KEGG pathway xta01320
Organism: Xenorhabdus taiwanensis (Prokaryotes > Bacteria > Enterobacteria > Xenorhabdus)
Derived from the reference map by orthology, which does not show that the pathway is active here.
Only part of this genome's gene assignments is listed here.
Class: Pathway map

Sulfur is one of the six most common chemical elements CHNOPS that constitute living organisms. This map shows a biogeochemical cycle of sulfur compounds and how different microorganisms are responsible for chemical transformations under different environments including atmospheric, hydrospheric and lithospheric environments. Details of chemical reactions and responsible enzymes are shown in map00920 for Sulfur metabolism. Here chemical transformations are represented by KEGG modules, including sulfur reduction from elemental sulfur to hydrogen sulfide by sulfur-reducing bacteria and archaea, sulfide oxidation from hydrogen sulfide to elemental sulfur by sulfur-oxidizing phototrophs, sulfur oxidataion from thiosulfate to sulfate by sulfur-oxidizing chemotrophs, dissimilatory sulfate reduction by sulfate-reducing bacteria and archaea, and assimilatory sulfate reduction by both prokaryotes and eukaryotes excluding animals.

Reactions:
* Sulfate => Adenylyl sulfate. ATP + Sulfate <=> Diphosphate + Adenylyl sulfate (R00529, EC 2.7.7.4). Catalysed by sulfate adenylyltransferase subunit 1: cysN (TCT1_29510); sulfate adenylyltransferase subunit 2: cysD (TCT1_29520).
* Sulfite => Hydrogen sulfide. Hydrogen sulfide + 3 NADP+ + 3 H2O <=> Sulfite + 3 NADPH + 3 H+ (R00858, EC 1.8.1.2). Catalysed by sulfite reductase (NADPH) hemoprotein beta-component: cysI (TCT1_29550).

Modules complete in this genome:
* Cysteine biosynthesis, serine => cysteine (M00021)
